Bacteroides uniformis ATCC 8492 (cgj-tang/MAMBO_MCMC_run), a genome-scale metabolic model of Bacteroides uniformis ATCC 8492: subsystems with one or two reactions
The model file names no subsystems; reactions are grouped by the subsystem or pathway that their identifiers have in BiGG, VMH, KEGG or MetaCyc, so a group may be only a fragment of its pathway.

Aminobenzoate degradation
1. 4-Nitrophenyl phosphate phosphohydrolase, EC 3.1.3.1, 3.1.3.2, 3.1.3.41
   4-nitrophenyl phosphate(2-) + Water → proton + hydrogenphosphate + 4-Hydroxynitrobenzene, p-Nitrophenol  (cytosol)
   Genes: 0000000.0.peg.3169 or 0000000.0.peg.4082 or 0000000.0.peg.604

Energy Production and Conversion
1. pyruvatethiamin diphosphate acetaldehydetransferase, EC 2.2.1.6
   proton + pyruvate + Thiamine diphosphate → carbon dioxide + Hydroxy ethyl Thiamin diphosphate  (cytosol)
   Genes: 411479.10.peg.1816 and 411479.10.peg.1817

Amino Acid Metabolism
1. 2-Acetolactate pyruvate-lyase (carboxylating), EC 2.2.1.6
   (S)-2-Acetolactate + Thiamine diphosphate ⇌ Hydroxy ethyl Thiamin diphosphate + pyruvate  (cytosol)
   Genes: 411479.10.peg.1816 and 411479.10.peg.1817
2. ornithine transacetylase, EC 2.3.1.35
   N(2)-acetyl-L-ornithine + L-glutamate(1-) ⇌ N-acetyl-L-glutamate(2-) + Ornithine  (cytosol)
   Genes: 411479.10.peg.3326

UREA CYCLE
1. Acetylornithine deacetylase, reversible, EC 3.5.1.14, 3.5.1.16
   N(2)-acetyl-L-ornithine + Water ⇌ acetate + Ornithine  (cytosol)
   Genes: 0000000.0.peg.3326

Vitamins & Cofactor Biosynthesis
1. [acyl-carrier-protein] phosphodiesterase, EC 3.1.4.14
   acyl carrier protein + Water → apoprotein + proton + Pantetheine 4'-phosphate  (cytosol)
   Genes: 0000000.0.peg.2312

Selenoamino acid metabolism
1. adenylyl-selenate kinase, EC 2.7.1.25
   Adenylylselenate + ATP → 3'-Phosphoadenylylselenate + ADP + proton  (cytosol)
   Genes: 411479.10.peg.1516

Phosphonate and phosphinate metabolism
1. 2 aminoethylphosphonate pyruvate transaminase, EC 2.6.1.37
   2-Aminoethylphosphonate + pyruvate → L-alanine + Phosphonoacetaldehyde  (cytosol)
   Genes: 0000000.0.peg.4050

Aminosugars metabolism
1. Hexosaminidase, EC 3.2.1.52
   N,N-diacetylchitobiose + Water ⇌ 2 N-acetyl-D-glucosamine  (cytosol)
   Genes: 0000000.0.peg.1376 or 0000000.0.peg.1724 or 0000000.0.peg.3172 or 0000000.0.peg.43 or 0000000.0.peg.690 or 0000000.0.peg.999
2. UDP-N-acetylglucosamine 4-epimerase, EC 5.1.3.7
   UDP-N-acetyl-alpha-D-glucosamine(2-) ⇌ UDP-N-acetyl-D-galactosamine(2-)  (cytosol)
   Genes: 0000000.0.peg.2346 or 0000000.0.peg.2727 or 0000000.0.peg.2745 or 0000000.0.peg.2892

Thiamine metabolism
1. 4-amino-5-hydroxymethyl-2-methylpyrimidine synthetase
   5-amino-1-(5-phospho-D-ribosyl)imidazole + Water → 4-Amino-5-hydroxymethyl-2-methylpyrimidine + glycolaldehyde + 0.5 O2 + hydrogenphosphate  (cytosol)
   Genes: 0000000.0.peg.957
2. Thiamin pyrophosphokinase (EC 2.7.6.2), EC 4.2.3.1
   ATP + Thiamin → AMP + proton + Thiamine diphosphate  (cytosol)
   Genes: 0000000.0.peg.2435

Redox Metabolism
1. aldehyde dehydrogenase (formaldehyde, NAD), EC 1.2.1.46
   formaldehyde + Water + Nicotinamide adenine dinucleotide → Formate + 2 proton + Nicotinamide adenine dinucleotide - reduced  (cytosol)
2. cytochrome oxidase bd (menaquinol-8: 2 protons), EC 1.10.3.12
   2 proton [cytosol] + Menaquinol 8 [cytosol] + 0.5 O2 [cytosol] → Water [cytosol] + 2 proton [extracellular] + Menaquinone 8 [cytosol]
   Genes: (0000000.0.peg.2257 and 0000000.0.peg.2259) or 0000000.0.peg.3583

Peptidoglycan biosynthesis
1. N-acetylmuramoyl-L-alanine amidase, EC 3.5.1.28
   N-Acetyl-D-muramoyl-L-alanine + Water → N-Acetyl-D-muramoate + L-alanine  (cytosol)
   Genes: 0000000.0.peg.2216
2. glutamine synthetase (uaagmda), EC 6.3.1.2
   ATP + Ammonium + Undecaprenyl-diphospho-N-acetylmuramoyl-(N-acetylglucosamine)-L-ala-D-glu-meso-2,6-diaminopimeloyl-D-ala-D-ala → ADP + proton + hydrogenphosphate + Undecaprenyl-diphospho-N-acetylmuramoyl-(N-acetylglucosamine)-L-alanyl-D-glutaminyl-meso-2,6-diaminopimeloyl-D-alanyl-D-alanine  (cytosol)
   Genes: 0000000.0.peg.3885

Phenylalanine, tyrosine and tryptophan biosynthesis
1. anthranilate synthase 2, EC 4.1.3.27
   chorismate + Ammonium → anthranilate + Water + proton + pyruvate  (cytosol)
   Genes: 411479.10.peg.1973
2. phosphoribosylanthranilate isomerase, EC 5.3.1.24
   N-(5-Phospho-D-ribosyl)anthranilate ⇌ 1-(2-Carboxyphenylamino)-1-deoxy-D-ribulose 5-phosphate  (cytosol)

Urea cycle/amino group metabolism
1. arginase, EC 3.5.3.1
   L-argininium(1+) + Water → Ornithine + Urea  (cytosol)
   Genes: 0000000.0.peg.1111

Butanoate metabolism
1. Butyrate kinase, reversible, EC 2.7.2.7
   ATP + butyrate ⇌ ADP + Butanoyl phosphate  (cytosol)
   Genes: 0000000.0.peg.3387
2. Phosphate butyryltransferase (EC 2.3.1.19)
   Butanoyl-CoA + hydrogenphosphate ⇌ Butanoyl phosphate + Coenzyme A  (cytosol)
   Genes: 0000000.0.peg.3388

Nitrogen metabolism
1. carbamate hydro-lyase, EC 4.2.1.104
   Carbamate + 2 proton ⇌ carbon dioxide + Ammonium  (cytosol)
2. carboxylic acid dissociation, EC 4.2.1.1
   carbon dioxide + Water ⇌ proton + Bicarbonate  (cytosol)
   Genes: 0000000.0.peg.2442

Alternate Carbon and Nitrogen source, Amines and Polyamines Metabolism
1. Choline sulfate sulfohydrolase, EC 3.1.6.6
   Choline sulfate + Water → Choline + proton + sulfate  (cytosol)
   Genes: 0000000.0.peg.1206 or 0000000.0.peg.3419

Pyrimidine metabolism
1. dCMP deaminase, EC 3.5.4.12
   dCMP + Water + proton ⇌ dUMP + Ammonium  (cytosol)
   Genes: 0000000.0.peg.28
2. Uridine kinase (ITP:Uridine), EC 3.2.1.18
   ITP(3-) + Uridine → proton + IDP(3-) + UMP  (cytosol)
   Genes: 0000000.0.peg.3408 or 0000000.0.peg.4016

Glyoxylate and dicarboxylate metabolism
1. 2-dehydro-3-deoxy-phosphogluconate aldolase, EC 4.1.2.14
   4-hydroxy-2-oxoglutarate(2-) ⇌ glyoxylate + pyruvate  (cytosol)
   Genes: 0000000.0.peg.1936
2. Glycolate dehydrogenase (NAD), EC 1.1.1.26
   glycolate + Nicotinamide adenine dinucleotide ⇌ glyoxylate + proton + Nicotinamide adenine dinucleotide - reduced  (cytosol)

Folate biosynthesis
1. dihydroneopterin aldolase, EC 4.1.2.25
   Dihydroneopterin → 2-Amino-4-hydroxy-6-hydroxymethyl-7,8-dihydropteridine + glycolaldehyde  (cytosol)
   Genes: 0000000.0.peg.3252
2. dihydropteroate synthase, EC 2.5.1.15
   2-Amino-4-hydroxy-6-hydroxymethyl-7,8-dihydropteridine + 4-Aminobenzoate → Dihydropteroate + Water  (cytosol)
   Genes: 0000000.0.peg.615

Riboflavin metabolism
1. GTP cyclohydrolase II, EC 3.5.4.25
   GTP + 3 Water → 2,5-Diamino-6-hydroxy-4-(5-phosphoribosylamino)-pyrimidine + Formate + 2 proton + Diphosphate  (cytosol)
   Genes: 0000000.0.peg.3276 or 0000000.0.peg.540
2. diaminohydroxyphosphoribosylaminopyrimidine deaminase, EC 3.5.4.26
   2,5-Diamino-6-hydroxy-4-(5-phosphoribosylamino)-pyrimidine + Water + proton → 5-Amino-6-(5-phosphoribosylamino)uracil + Ammonium  (cytosol)
   Genes: 0000000.0.peg.729

Fatty Acid Degradation
1. fatty-acid--CoA ligase (tetradecanoate), EC 6.2.1.3
   ATP + Coenzyme A + tetradecanoate (n-C14:0) ⇌ AMP + Diphosphate + Tetradecanoyl-CoA (n-C14:0CoA)  (cytosol)
   Genes: 0000000.0.peg.2048 or 0000000.0.peg.2232 or 0000000.0.peg.3246 or 0000000.0.peg.3323 or 0000000.0.peg.3498

Teichoic acid biosynthesis
1. glycerol-3-phosphate cytidylyltransferase, EC 2.7.7.39
   CTP + Glycerol 3-phosphate + proton → CDPglycerol + Diphosphate  (cytosol)
   Genes: 0000000.0.peg.2900

Galactose metabolism
1. Raffinose galactohydrolase, EC 3.2.1.22
   Water + Raffinose → D-Galactose + Sucrose  (cytosol)
   Genes: 0000000.0.peg.2269 or 0000000.0.peg.3065
2. galactokinase, EC 2.7.1.6
   ATP + D-Galactose → ADP + (2R,3R,4S,5R,6R)-3,4,5-trihydroxy-6-(hydroxymethyl)oxan-2-yl phosphate + proton  (cytosol)
   Genes: 0000000.0.peg.1528

Purine synthesis
1. phosphoribosylglycinamide synthetase, EC 6.3.4.13
   ATP + Glycine + 5-Phospho-beta-D-ribosylamine → ADP + N1-(5-Phospho-D-ribosyl)glycinamide + proton + hydrogenphosphate  (cytosol)
   Genes: 411479.10.peg.3610
2. phosphoribosylglycinamide formyltransferase, irreversible, EC 2.1.2.2
   10-Formyltetrahydrofolate + N1-(5-Phospho-D-ribosyl)glycinamide → N2-Formyl-N1-(5-phospho-D-ribosyl)glycinamide + proton + 5,6,7,8-Tetrahydrofolate  (cytosol)
   Genes: 411479.10.peg.1192 or 411479.10.peg.2067

Glycine, serine and threonine metabolism
1. glycine-cleavage complex, EC 1.4.4.2
   Glycine + proton + Lipoylprotein → S-Aminomethyldihydrolipoylprotein + carbon dioxide  (cytosol)
   Genes: 0000000.0.peg.2301

One carbon pool by folate
1. glycine cleavage complex, EC 2.1.2.10
   S-Aminomethyldihydrolipoylprotein + 5,6,7,8-Tetrahydrofolate → Dihydrolipolprotein + 5,10-Methylenetetrahydrofolate + Ammonium  (cytosol)
   Genes: 0000000.0.peg.1634 and 0000000.0.peg.3414

Glyoxylate Metabolism
1. glyoxalate carboligase, EC 4.1.1.47
   2 glyoxylate + proton → 2-Hydroxy-3-oxopropanoate + carbon dioxide  (cytosol)

Alternate Carbon and Nitrogen source, Dipeptide Metabolism
1. hydrolysis of glycylphenylalanine, EC 3.4.11.2, 3.4.13
   Glycylphenylalanine + Water ⇌ Glycine + L-phenylalanine  (cytosol)
   Genes: 0000000.0.peg.1029 or 0000000.0.peg.1435 or (0000000.0.peg.2385 and 0000000.0.peg.242)

Amino acids and related molecules
1. Histidinol-phosphate aminotransferase (EC 2.6.1.9)
   2-Oxoglutarate + L-Histidinol phosphate ⇌ L-glutamate(1-) + 3-(Imidazol-4-yl)-2-oxopropyl phosphate  (cytosol)
   Genes: 411479.10.peg.1186 or 411479.10.peg.4005

Central Metabolism
1. inositol 2 dehydrogenase, EC 1.1.1.18
   myo-inositol + Nicotinamide adenine dinucleotide → 2-Inosose + proton + Nicotinamide adenine dinucleotide - reduced  (cytosol)
   Genes: 0000000.0.peg.1158
2. Pyruvate,phosphate dikinase., EC 2.7.9.1
   ATP + hydrogenphosphate + pyruvate → AMP + proton + Phosphoenolpyruvate + Diphosphate  (cytosol)
   Genes: 0000000.0.peg.2396

Phenylalanine metabolism
1. L-arogenate:2-oxoglutarate aminotransferase, EC 2.6.1.57
   L-Arogenate + Oxaloacetate ⇌ L-aspartate(1-) + Prephenate  (cytosol)
   Genes: 411479.10.peg.3155
2. phenylacetate-CoA ligase, EC 6.2.1.30
   ATP + Coenzyme A + phenylacetate ⇌ AMP + phenylacetyl-CoA(4-) + Diphosphate  (cytosol)

Tyrosine metabolism
1. Arogenate dehydrogenase (NAD+), EC 1.3.1.43
   L-Arogenate + Nicotinamide adenine dinucleotide ⇌ carbon dioxide + Nicotinamide adenine dinucleotide - reduced + L-tyrosine  (cytosol)
   Genes: 411479.10.peg.3153
2. phenylacetate-CoA ligase (hydroxyphenylacetate), EC 6.2.1.-
   4-hydroxyphenylacetate + ATP + Coenzyme A ⇌ AMP + 4-Hydroxyphenylacetyl-CoA + Diphosphate  (cytosol)

Anaplerotic Reactions
1. malic enzyme (NADP), EC 1.1.1.40
   (S)-malate(2-) + Nicotinamide adenine dinucleotide phosphate → carbon dioxide + Nicotinamide adenine dinucleotide phosphate - reduced + pyruvate  (cytosol)
   Genes: 0000000.0.peg.1725

Methylglyoxal Metabolism
1. methylglyoxal synthase, EC 4.2.3.3
   Dihydroxyacetone phosphate → methylglyoxal + hydrogenphosphate  (cytosol)
   Genes: 0000000.0.peg.1112 or 0000000.0.peg.3251

Propanoate metabolism
1. Methylmalonyl-CoA mutase, EC 5.4.99.2
   Succinyl-CoA ⇌ (R)-methylmalonyl-CoA(5-)  (cytosol)
   Genes: 0000000.0.peg.1829 and 0000000.0.peg.1830

Oxidoreduction of electron transfer metabolites
1. NADH dehydrogenase (ubiquinone-8 & 3.5 protons), EC 1.6.5.3
   4.5 proton [cytosol] + Nicotinamide adenine dinucleotide - reduced [cytosol] + Ubiquinone-8 [cytosol] → 3.5 proton [extracellular] + Nicotinamide adenine dinucleotide [cytosol] + Ubiquinol-8 [cytosol]
   Genes: 0000000.0.peg.216 and 0000000.0.peg.217 and 0000000.0.peg.219 and 0000000.0.peg.220 and 0000000.0.peg.221 and 0000000.0.peg.222 and 0000000.0.peg.223 and 0000000.0.peg.224 and 0000000.0.peg.225

Nucleotides and nucleic acids
1. NAD kinase (dTTP), EC 2.7.1.23
   dTTP + Nicotinamide adenine dinucleotide → dTDP + proton + Nicotinamide adenine dinucleotide phosphate  (cytosol)
   Genes: 0000000.0.peg.3135

Nicotinate and nicotinamide metabolism
1. NAPRTase, EC 6.3.4.21
   proton + Nicotinate + 5-Phospho-alpha-D-ribose 1-diphosphate → Nicotinate D-ribonucleotide + Diphosphate  (cytosol)
   Genes: 0000000.0.peg.2808

Purine metabolism
1. nucleoside-diphosphate kinase (ATP:IDP), EC 2.7.4.6
   ATP + IDP(3-) ⇌ ADP + ITP(3-)  (cytosol)

Vitamin B2 metabolism
1. 5-nucleotidase (dTMP), EC 3.1.3.35, 3.1.3.5, 3.1.3.89
   Water + NMN → hydrogenphosphate + N-Ribosylnicotinamide  (cytosol)
   Genes: 0000000.0.peg.2180 or (0000000.0.peg.691 and 0000000.0.peg.693)

Nitrate Reduction Pathway
1. Cytochrome c nitrite reductase, EC 1.7.2.2
   6 Ferricytochrome c + 2 Water + Ammonium ⇌ 6 Ferrocytochrome C + 8 proton + Nitrite  (cytosol)
   Genes: 0000000.0.peg.3846

aminophosphonate metabolism
1. phosphonoacetaldehyde hydrolase, EC 3.11.1.1
   Water + Phosphonoacetaldehyde → acetaldehyde + hydrogenphosphate  (cytosol)
   Genes: 0000000.0.peg.4051

TCA cycle
1. pyruvate carboxylase, EC 6.4.1.1
   ATP + Bicarbonate + pyruvate → ADP + proton + Oxaloacetate + hydrogenphosphate  (cytosol)
   Genes: 0000000.0.peg.2370

Cofactor biosynthesis: Vitamin B12
1. precorrin-8X methylmutase, EC 5.4.1.2
   proton + Precorrin 8 → Hydrogenobyrinate  (cytosol)
   Genes: 0000000.0.peg.2869

Gluconeogenesis
1. pyruvate dehydrogenase (lipoamide), EC 1.2.4.1
   proton + lipoamide + pyruvate → S-Acetyldihydrolipoamide + carbon dioxide  (cytosol)
2. pyruvate dehydrogenase (dihydrolipoamide) reversible, EC 2.3.1.12
   S-Acetyldihydrolipoamide + Coenzyme A ⇌ Acetyl-CoA + dihydrolipoamide  (cytosol)

CoA Biosynthesis
1. phosphopantothenate-cysteine ligase, EC 3.1.3.4
   D-4'-Phosphopantothenate + ATP + L-cysteine → N-((R)-4-Phosphopantothenoyl)-L-cysteine + AMP + proton + Diphosphate  (cytosol)
   Genes: 0000000.0.peg.3798

ATP-driven transport
1. raffinose transport via ABC system (import)
   ATP [cytosol] + Water [cytosol] + Raffinose [extracellular] → ADP [cytosol] + proton [cytosol] + hydrogenphosphate [cytosol] + Raffinose [cytosol]

Raffinose Metabolism
1. raffinose hydrolyzing enzyme, EC 3.2.1.26
   Water + Raffinose → D-Fructose + Melibiose  (cytosol)
   Genes: 0000000.0.peg.1349 or (0000000.0.peg.1350 and 0000000.0.peg.1352)

Nucleotides
1. sulfate adenylyltransferase, EC 2.7.7.4
   ATP + proton + sulfate → 5'-adenylyl sulfate(2-) + Diphosphate  (cytosol)
   Genes: 0000000.0.peg.1514 and 0000000.0.peg.1515

ROS Detoxification
1. superoxide dismutase, EC 1.15.1.1
   2 proton + 2 superoxide → Hydrogen peroxide + O2  (cytosol)
   Genes: 0000000.0.peg.2400

Cell wall
1. teichuronic acid n=45 unlinked GalNAc-GlcA repeated
   45 UDP-N-acetyl-D-galactosamine(2-) + 45 UDP-D-glucuronate ⇌ 45 proton + teichuronic acid (GlcA + GalNac, 45 repeating unit) + 45 UDP + 45 UMP  (cytosol)
   Genes: 0000000.0.peg.1960

Cofactor and Prosthetic Group Metabolism
1. hydrogen peroxide reductase (thioredoxin), EC 1.11.1.7
   Hydrogen peroxide + Reduced thioredoxin → 2 Water + Oxidized thioredoxin  (cytosol)
   Genes: 0000000.0.peg.1593 or 0000000.0.peg.316

Sulfur metabolism
1. Thioredoxin reductase (EC 1.8.1.9)
   proton + Nicotinamide adenine dinucleotide phosphate - reduced + Oxidized thioredoxin ⇌ Nicotinamide adenine dinucleotide phosphate + Reduced thioredoxin  (cytosol)
   Genes: 0000000.0.peg.4110

Tryptophan metabolism
1. (1S,2R)-1-C-(indol-3-yl)glycerol 3-phosphate, EC 4.2.1.20
   C-(3-Indolyl)-glycerol 3-phosphate ⇌ Glyceraldehyde 3-phosphate + Indole  (cytosol)
   Genes: (411479.10.peg.1967 and 411479.10.peg.1974) or 411479.10.peg.2573
2. Tryptophan synthase (indole), reversible, EC 4.2.1.20
   Indole + L-serine ⇌ Water + L-tryptophan  (cytosol)
   Genes: (411479.10.peg.1967 and 411479.10.peg.1974) or 411479.10.peg.2573

Ubiquinone Biosynthesis
1. URFGTT, EC 2.1.1.-
   2-Octaprenyl-6-methoxy-1,4-benzoquinone + S-Adenosyl-L-methionine → 2-Octaprenyl-3-methyl-6-methoxy-1,4-benzoquinone + S-Adenosyl-L-homocysteine + proton  (cytosol)
   Genes: 0000000.0.peg.74